SRR9274656.asm1 (Gibbons-Lab/2021_microbiome_course_data): Lysine biosynthesis
Organism: an organism or community that the file does not name
4 reactions and 3 genes.
The model file names no subsystems; reactions are grouped by the subsystem or pathway that their identifiers have in BiGG, VMH, KEGG or MetaCyc, so a group may be only a fragment of its pathway.

reaction | equation | compartment | EC | gene rule | PMID
ADAPAT: E N-acetyl-L,L-diaminopimelate aminotransferase | L-Glutamate + N-Acetyl-L-2-amino-6-oxopimelate ⇌ 2-Oxoglutarate + N6-Acetyl-LL-2,6-diaminoheptanedioate | cytosol | 2.6.1.- | k141_30_507 | -
AACT | Acetyl-CoA + 2-Oxoglutarate + H2O + 2 H+ ⇌ Coenzyme A + 2 Hydroxybutane 1 2 4 tricarboxylate C7H7O7 | cytosol | - | k141_19_198 | -
DHDPRx_r: Dihydrodipicolinate reductase (NADH) reversible | 2,3-Dihydrodipicolinate + H+ + Nicotinamide adenine dinucleotide - reduced → Nicotinamide adenine dinucleotide + 2,3,4,5-Tetrahydrodipicolinate | cytosol | 1.3.1.26 | k141_13_178 | -
HICITD | Homoisocitrate C7H7O7 + Nicotinamide adenine dinucleotide ⇌ 2 Oxoadipate + CO2 + 3 H+ + Nicotinamide adenine dinucleotide - reduced | cytosol | - | k141_19_198 | -

Genes: k141_19_198, k141_30_507, k141_13_178